Recon4_BRCA (SysBioChalmers/EnzymeConstrained_humanModels): Protein modification
Organism: Homo sapiens
6 reactions and 201 genes.

reaction | equation | compartment | EC | gene rule | PMID
HMR_7624 | [protein]-omega-N-(ADP-D-ribosyl)-L-arginine + H2O -> [protein]-L-arginine + ADP-ribose | cytosol | 3.2.2.19 | ADPRH | -
HMR_7622 | [protein]-L-arginine + H2O -> [protein]-L-citrulline + NH3 | cytosol | 3.5.3.15 | PADI2 or PADI3 or PADI1 or PADI4 | -
HMR_7626 | H2O + N(omega)-(ADP-D-ribosyl)-L-arginine -> ADP-ribose + arginine | cytosol | 3.2.2.19 | ADPRH | -
HMR_7621 | arginine -> [protein]-L-arginine + H2O | cytosol | - | - | -
HMR_7617 | [protein]-L-tyrosine + ATP -> [protein]-tyrosine-phosphate + ADP | cytosol | 2.7.10.1, 2.7.10.2, 2.7.12.1, 2.7.12.2 | FGR or MATK or DYRK4 or BTK or FYN or CLK1 or INSRR or MUSK or MAP2K3 or FLT4 or EPHA3 or ROS1 or STYK1 or TNK2 or LTK or ERBB3 or MAP2K4 or TIE1 or FGFR2 or FGFR3 or TESK2 or EPHA8 or TXK or MAP2K7 or FGFR1 or EPHA6 or TYRO3 or JAK2 or ABL1 or PTK6 or HCK or BMX or FLT1 or CSK or DYRK1B or TYK2 or JAK3 or MET or EPHB6 or TESK1 or MAP2K6 or FRK or PTK7 or TTK or CLK4 or ITK or PDGFRB or ZAP70 or EPHA4 or TEK or PTK2B or FLT3 or SRMS or MAP2K2 or DYRK2 or KDR or EPHB2 or PDGFRA or EPHA7 or TEC or BLK or MAP2K5 or IGF1R or NTRK3 or ERBB2 or LMTK3 or EPHA2 or ABL2 or DYRK3 or EPHA5 or EGFR or EPHA1 or NTRK2 or FER or MERTK or EPHB1 or KIT or DYRK1A or FGFR4 or JAK1 or DDR2 or RYK or MST1R or LMTK2 or SYK or RET or AXL or SPRYD3 or PBK or MAP2K1 or ROR2 or PTK2 or ALK or INSR or PEAK1 or TNK1 or YES1 or CLK2 or ERBB4 or CLK3 or FES or CSF1R or EPHB3 or LCK or EPHA10 or ROR1 or EPHB4 or SRC or NTRK1 or DDR1 or INSL3 or LYN | -
HMR_7618 | [protein]-tyrosine-phosphate + H2O -> [protein]-L-tyrosine + Pi | cytosol | 3.1.3.48 | PTPRN or PTPRU or EYA2 or PTPN3 or PTPN21 or PTPN18 or PTPN23 or CDC14A or DUSP13B or PTPRH or PTPRC or CDC14B or DUSP12 or SSH1 or PTPN4 or MTMR3 or CDKN3 or CDC25B or EYA1 or PTPRS or PTPRZ1 or DUSP3 or PTPMT1 or PTPN5 or DUSP16 or PTPN6 or PTP4A1 or EYA4 or EPM2A or DUSP22 or DNAJC6 or DUSP1 or DUSP4 or PTPRB or PTPN12 or STYXL1 or DUSP9 or PTPRE or PTPRA or DUSP26 or PTPN22 or DUSP5 or DUSP6 or SSH2 or PTPRF or DUSP10 or ACP1 or PTPN7 or DUSP11 or PTPRG or PTPRJ or DUSP15 or PTPRO or PTPN14 or PTPRK or PTPRR or PTPRD or PTPRN2 or DUSP2 or PTPDC1 or EYA3 or CDC25C or DUSP23 or DUSP19 or PTPN13 or CDC25A or DUSP7 or DUSP18 or PTPN9 or FRMPD2 or SSH3 or PTPRM or PTPN2 or PTPN11 or PTP4A2 or PTP4A3 or DUSP8 or DUSP28 or DUSP29 or DUSP21 or PTPRT or PTPN1 or STYXL2 or CHMP4A | -

Genes: FGR, MATK, DYRK4, BTK, FYN, CLK1, INSRR, MUSK, MAP2K3, FLT4, EPHA3, ROS1, STYK1, TNK2, LTK, ERBB3, MAP2K4, TIE1, FGFR2, FGFR3, TESK2, EPHA8, TXK, MAP2K7, FGFR1, EPHA6, TYRO3, JAK2, ABL1, PTK6, HCK, BMX, FLT1, CSK, DYRK1B, TYK2, JAK3, MET, EPHB6, TESK1, MAP2K6, FRK, PTK7, TTK, CLK4, ITK, PDGFRB, ZAP70, EPHA4, TEK, PTK2B, FLT3, SRMS, MAP2K2, DYRK2, KDR, EPHB2, PDGFRA, EPHA7, TEC, BLK, MAP2K5, IGF1R, NTRK3, ERBB2, LMTK3, EPHA2, ABL2, DYRK3, EPHA5, EGFR, EPHA1, NTRK2, FER, MERTK, EPHB1, KIT, DYRK1A, FGFR4, JAK1, DDR2, RYK, MST1R, LMTK2, SYK, RET, AXL, SPRYD3, PBK, MAP2K1, ROR2, PTK2, ALK, INSR, PEAK1, TNK1, YES1, CLK2, ERBB4, CLK3, FES, CSF1R, EPHB3, LCK, EPHA10, ROR1, EPHB4, SRC, NTRK1, DDR1, INSL3, LYN, PTPRN, PTPRU, EYA2, PTPN3, PTPN21, PTPN18, PTPN23, CDC14A, DUSP13B, PTPRH, PTPRC, CDC14B, DUSP12, SSH1, PTPN4, MTMR3, CDKN3, CDC25B, EYA1, PTPRS, PTPRZ1, DUSP3, PTPMT1, PTPN5, DUSP16, PTPN6, PTP4A1, EYA4, EPM2A, DUSP22, DNAJC6, DUSP1, DUSP4, PTPRB, PTPN12, STYXL1, DUSP9, PTPRE, PTPRA, DUSP26, PTPN22, DUSP5, DUSP6, SSH2, PTPRF, DUSP10, ACP1, PTPN7, DUSP11, PTPRG, PTPRJ, DUSP15, PTPRO, PTPN14, PTPRK, PTPRR, PTPRD, PTPRN2, DUSP2, PTPDC1, EYA3, CDC25C, DUSP23, DUSP19, PTPN13, CDC25A, DUSP7, DUSP18, PTPN9, FRMPD2, SSH3, PTPRM, PTPN2, PTPN11, PTP4A2, PTP4A3, DUSP8, DUSP28, DUSP29, DUSP21, PTPRT, PTPN1, STYXL2, CHMP4A, PADI2, PADI3, PADI1, PADI4, ADPRH